Pathway: Biosynthesis of secondary metabolites - Micromonospora sp. B006 (part 3 of 3)
KEGG pathway micb01110
Organism: Micromonospora sp. B006 (Prokaryotes > Bacteria > Actinomycetota > Micromonospora)
Projected from a reference pathway through KEGG orthologs, so not all of it need apply to this organism.

Further reactions
- L-Glutamate 5-semialdehyde <=> L-Glutamyl 5-phosphate. L-Glutamate 5-semialdehyde + Orthophosphate + NADP+ <=> L-Glutamyl 5-phosphate + NADPH + H+ (R03313, EC 1.2.1.41). Catalysed by glutamate-5-semialdehyde dehydrogenase: MicB006_4590.
- N-Acetyl-L-glutamate 5-semialdehyde <=> N-Acetyl-L-glutamate 5-phosphate. N-Acetyl-L-glutamate 5-semialdehyde + Orthophosphate + NADP+ <=> N-Acetyl-L-glutamate 5-phosphate + NADPH + H+ (R03443, EC 1.2.1.38). Catalysed by N-acetyl-gamma-glutamyl-phosphate reductase: MicB006_5450.
- S-Adenosylmethioninamine + Putrescine <=> Spermidine. S-Adenosylmethioninamine + Putrescine <=> 5'-Methylthioadenosine + Spermidine (R01920, EC 2.5.1.16). Catalysed by spermidine synthase: MicB006_0164.
- sn-Glycerol 3-phosphate <=> Glycerone phosphate. sn-Glycerol 3-phosphate + NAD+ <=> Glycerone phosphate + NADH + H+ (R00842, EC 1.1.1.94). Catalysed by glycerol-3-phosphate dehydrogenase (NAD(P)+): MicB006_1360.
- sn-Glycerol 3-phosphate <=> Glycerone phosphate. sn-Glycerol 3-phosphate + NADP+ <=> Glycerone phosphate + NADPH + H+ (R00844, EC 1.1.1.94). Catalysed by glycerol-3-phosphate dehydrogenase (NAD(P)+): MicB006_1360.
- sn-Glycerol 3-phosphate <=> Glycerone phosphate. sn-Glycerol 3-phosphate + FAD <=> Glycerone phosphate + FADH2 (R00848, EC 1.1.5.3). Catalysed by glycerol-3-phosphate dehydrogenase: MicB006_1793.
- D-Ribulose 5-phosphate <=> D-Xylulose 5-phosphate (R01529, EC 5.1.3.1). Catalysed by ribulose-phosphate 3-epimerase: MicB006_5419.
- 2-Polyprenyl-6-methoxy-1,4-benzoquinone <=> 2-Polyprenyl-3-methyl-6-methoxy-1,4-benzoquinone. 2-Polyprenyl-6-methoxy-1,4-benzoquinone + S-Adenosyl-L-methionine <=> 2-Polyprenyl-3-methyl-6-methoxy-1,4-benzoquinone + S-Adenosyl-L-homocysteine (R08774). Catalysed by demethylmenaquinone methyltransferase / 2-methoxy-6-polyprenyl-1,4-benzoquinol methylase: MicB006_0402.
- D-Fructose 6-phosphate <=> D-Fructose 1,6-bisphosphate. ATP + D-Fructose 6-phosphate <=> ADP + D-Fructose 1,6-bisphosphate (R00756, EC 2.7.1.11). Catalysed by ATP-dependent phosphofructokinase / diphosphate-dependent phosphofructokinase: MicB006_3532.
- D-Fructose 1,6-bisphosphate <=> Glycerone phosphate + D-Glyceraldehyde 3-phosphate (R01068, EC 4.1.2.13). Catalysed by fructose-bisphosphate aldolase, class II: MicB006_0179.
- D-Glyceraldehyde 3-phosphate <=> Glycerone phosphate (R01015, EC 5.3.1.1). Catalysed by triosephosphate isomerase (TIM): MicB006_3326.
- D-Glyceraldehyde 3-phosphate <=> 3-Phospho-D-glyceroyl phosphate. D-Glyceraldehyde 3-phosphate + Orthophosphate + NAD+ <=> 3-Phospho-D-glyceroyl phosphate + NADH + H+ (R01061, EC 1.2.1.12). Catalysed by glyceraldehyde 3-phosphate dehydrogenase (phosphorylating): MicB006_3328.
- D-Glyceraldehyde 3-phosphate + D-Fructose 6-phosphate <=> D-Erythrose 4-phosphate + D-Xylulose 5-phosphate. D-Fructose 6-phosphate + D-Glyceraldehyde 3-phosphate <=> D-Erythrose 4-phosphate + D-Xylulose 5-phosphate (R01067, EC 2.2.1.1). Catalysed by transketolase: MicB006_2355, MicB006_3318, MicB006_6169, MicB006_6170.
- D-Glyceraldehyde 3-phosphate + Sedoheptulose 7-phosphate <=> D-Xylulose 5-phosphate + D-Ribose 5-phosphate. Sedoheptulose 7-phosphate + D-Glyceraldehyde 3-phosphate <=> D-Ribose 5-phosphate + D-Xylulose 5-phosphate (R01641, EC 2.2.1.1). Catalysed by transketolase: MicB006_2355, MicB006_3318, MicB006_6169, MicB006_6170.
- D-Ribose 5-phosphate <=> 5-Phospho-alpha-D-ribose 1-diphosphate. ATP + D-Ribose 5-phosphate <=> AMP + 5-Phospho-alpha-D-ribose 1-diphosphate (R01049, EC 2.7.6.1). Catalysed by ribose-phosphate pyrophosphokinase: MicB006_0788, MicB006_4284.
- D-Ribose 5-phosphate <=> D-Ribulose 5-phosphate (R01056, EC 5.3.1.6). Catalysed by ribose 5-phosphate isomerase B: MicB006_3958.
- D-Glyceraldehyde 3-phosphate + Sedoheptulose 7-phosphate <=> D-Erythrose 4-phosphate + D-Fructose 6-phosphate. Sedoheptulose 7-phosphate + D-Glyceraldehyde 3-phosphate <=> D-Erythrose 4-phosphate + D-Fructose 6-phosphate (R08575, EC 2.2.1.2). Catalysed by transaldolase: MicB006_3319.
- D-Fructose 6-phosphate <=> D-Fructose 1,6-bisphosphate. D-Fructose 1,6-bisphosphate + H2O <=> D-Fructose 6-phosphate + Orthophosphate (R00762, EC 3.1.3.11). Catalysed by fructose-1,6-bisphosphatase II: MicB006_0909.
- D-Fructose 6-phosphate <=> D-Fructose 1,6-bisphosphate. Diphosphate + D-Fructose 6-phosphate <=> Orthophosphate + D-Fructose 1,6-bisphosphate (R00764, EC 2.7.1.90). Catalysed by ATP-dependent phosphofructokinase / diphosphate-dependent phosphofructokinase: MicB006_3532.
- D-Mannose 1-phosphate <=> NDP-D-mannose (R11429). Catalysed by NDP-mannose synthase: MicB006_5178.
- NDP-2-amino-4-oxo-2,6-dideoxy-D-galactose <=> NDP-2-amino-2,6-dideoxy-D-galactose (R11433). Catalysed by NDP-hexose 4-ketoreductase: MicB006_4927, MicB006_5179.
- L-2-Aminoadipate <=> 2-Oxoadipate. L-2-Aminoadipate + 2-Oxoglutarate <=> 2-Oxoadipate + L-Glutamate (R01939, EC 2.6.1.39). Catalysed by 2-aminoadipate transaminase: MicB006_6182, MicB006_6301.
- 2-Oxoadipate <=> Glutaryl-CoA. 2-Oxoadipate + CoA + NAD+ <=> Glutaryl-CoA + CO2 + NADH + H+ (R01933, EC 1.2.1.-). Catalysed by dihydrolipoyl dehydrogenase: MicB006_3603.
- Glutaryl-CoA <=> Crotonoyl-CoA. Glutaryl-CoA + Electron-transferring flavoprotein <=> Crotonoyl-CoA + Reduced electron-transferring flavoprotein + CO2 (R02488, EC 1.3.8.6). Catalysed by glutaryl-CoA dehydrogenase: MicB006_0536, MicB006_5040.
- Deacetylcephalosporin C <=> Cephalosporin C. Cephalosporin C + H2O <=> Deacetylcephalosporin C + Acetate (R03062, EC 3.1.1.41). Catalysed by cephalosporin-C deacetylase: MicB006_2452, MicB006_2993, MicB006_5786.
- Cephalosporin C <=> (7R)-7-(5-Carboxy-5-oxopentanoyl)aminocephalosporinate. Cephalosporin C + H2O + Oxygen <=> (7R)-7-(5-Carboxy-5-oxopentanoyl)aminocephalosporinate + Ammonia + Hydrogen peroxide (R07400, EC 1.4.3.3). Catalysed by D-amino-acid oxidase: MicB006_5064, MicB006_5075.
- Indole <=> L-Tryptophan. L-Serine + Indole <=> L-Tryptophan + H2O (R00674, EC 4.2.1.20). Catalysed by tryptophan synthase alpha chain: MicB006_3419; tryptophan synthase beta chain: MicB006_3420.
- L-Arginine <=> Urea + L-Ornithine. L-Arginine + H2O <=> L-Ornithine + Urea (R00551, EC 3.5.3.1). Catalysed by arginase: MicB006_2114, MicB006_4090.
- L-Arginine <=> L-Citrulline. L-Arginine + H2O <=> L-Citrulline + Ammonia (R00552, EC 3.5.3.6). Catalysed by arginine deiminase: MicB006_6230.
- Agmatine <=> Putrescine. Agmatine + H2O <=> Putrescine + Urea (R01157, EC 3.5.3.11). Catalysed by agmatinase: MicB006_1016.
- Propanoyl-CoA <=> (S)-Methylmalonyl-CoA. ATP + Propanoyl-CoA + HCO3- <=> ADP + Orthophosphate + (S)-Methylmalonyl-CoA (R01859, EC 6.4.1.3). Catalysed by acetyl-CoA/propionyl-CoA/long-chain acyl-CoA carboxylase, biotin carboxylase, biotin carboxyl carrier protein: MicB006_0869; propionyl-CoA/long-chain acyl-CoA carboxylase carboxyl transferase subunit: MicB006_0887.
- Prephenate <=> 3-(4-Hydroxyphenyl)pyruvate. Prephenate + NAD+ <=> 3-(4-Hydroxyphenyl)pyruvate + CO2 + NADH + H+ (R01728, EC 1.3.1.12). Catalysed by prephenate dehydrogenase: MicB006_4335.
- Isocitrate <=> Oxalosuccinate. Isocitrate + NADP+ <=> Oxalosuccinate + NADPH + H+ (R01899, EC 1.1.1.42). Catalysed by isocitrate dehydrogenase: MicB006_4389.
- Oxalosuccinate <=> 2-Oxoglutarate. Oxalosuccinate <=> 2-Oxoglutarate + CO2 (R00268, EC 1.1.1.42). Catalysed by isocitrate dehydrogenase: MicB006_4389.
- (S)-Malate <=> Fumarate. (S)-Malate <=> Fumarate + H2O (R01082, EC 4.2.1.2). Catalysed by fumarate hydratase, class I: MicB006_1862; fumarate hydratase, class II: MicB006_1860.
- D-Glucose 1-phosphate <=> alpha-D-Glucose 6-phosphate (R00959, EC 5.4.2.2). Catalysed by phosphoglucomutase: MicB006_5176.
- alpha-D-Glucose 6-phosphate <=> beta-D-Glucose 6-phosphate (R02739, EC 5.3.1.9). Catalysed by glucose-6-phosphate isomerase: MicB006_2650, MicB006_3320; glucose/mannose-6-phosphate isomerase: MicB006_1040.
- beta-D-Glucose 6-phosphate <=> D-Glucono-1,5-lactone 6-phosphate. beta-D-Glucose 6-phosphate + NADP+ <=> D-Glucono-1,5-lactone 6-phosphate + NADPH + H+ (R02736, EC 1.1.1.363, 1.1.1.49). Catalysed by glucose-6-phosphate 1-dehydrogenase: MicB006_3321.
- D-Glucono-1,5-lactone 6-phosphate <=> 6-Phospho-D-gluconate. D-Glucono-1,5-lactone 6-phosphate + H2O <=> 6-Phospho-D-gluconate (R02035, EC 3.1.1.31). Catalysed by 6-phosphogluconolactonase: MicB006_3323; 6-phosphogluconolactonase: MicB006_4074.
- 6-Phospho-D-gluconate <=> D-Ribulose 5-phosphate. 6-Phospho-D-gluconate + NADP+ <=> D-Ribulose 5-phosphate + CO2 + NADPH + H+ (R01528, EC 1.1.1.44). Catalysed by 6-phosphogluconate dehydrogenase: MicB006_0005, MicB006_3855.
- 6-Phospho-D-gluconate <=> D-Ribulose 5-phosphate. 6-Phospho-D-gluconate + NAD+ <=> D-Ribulose 5-phosphate + CO2 + NADH + H+ (R10221, EC 1.1.1.343). Catalysed by 6-phosphogluconate dehydrogenase: MicB006_0005, MicB006_3855.
- beta-D-Glucose 6-phosphate <=> D-Glucono-1,5-lactone 6-phosphate. beta-D-Glucose 6-phosphate + NAD+ <=> D-Glucono-1,5-lactone 6-phosphate + NADH + H+ (R10907, EC 1.1.1.363). Catalysed by glucose-6-phosphate 1-dehydrogenase: MicB006_3321.
- alpha-D-Glucose 6-phosphate <=> beta-D-Fructose 6-phosphate (R02740, EC 5.3.1.9). Catalysed by glucose-6-phosphate isomerase: MicB006_2650, MicB006_3320; glucose/mannose-6-phosphate isomerase: MicB006_1040.
- alpha-D-Glucose 6-phosphate <=> D-Fructose 6-phosphate (R13199, EC 5.3.1.9). Catalysed by glucose-6-phosphate isomerase: MicB006_2650, MicB006_3320; glucose/mannose-6-phosphate isomerase: MicB006_1040.
- D-Glucose 1-phosphate <=> D-Glucose 6-phosphate (R08639, EC 5.4.2.2). Catalysed by phosphoglucomutase: MicB006_5176.
- D-Glucose 6-phosphate <=> D-Glucose. ATP + D-Glucose <=> ADP + D-Glucose 6-phosphate (R00299, EC 2.7.1.2). Catalysed by glucokinase: MicB006_1363, MicB006_1829, MicB006_3545, MicB006_5784.
- D-Glucono-1,5-lactone <=> D-Gluconic acid. D-Glucono-1,5-lactone + H2O <=> D-Gluconic acid (R01519, EC 3.1.1.17). Catalysed by gluconolactonase: MicB006_4865.
- D-Gluconic acid <=> 6-Phospho-D-gluconate. ATP + D-Gluconic acid <=> ADP + 6-Phospho-D-gluconate (R01737, EC 2.7.1.12). Catalysed by gluconokinase: MicB006_3086; gluconokinase: MicB006_1108, MicB006_3168.
- D-Glucose 6-phosphate <=> D-Fructose 6-phosphate (R00771, EC 5.3.1.9). Catalysed by glucose-6-phosphate isomerase: MicB006_2650, MicB006_3320; glucose/mannose-6-phosphate isomerase: MicB006_1040.
- D-Glucose 6-phosphate <=> 1D-myo-Inositol 3-phosphate (R07324, EC 5.5.1.4). Catalysed by myo-inositol-1-phosphate synthase: MicB006_2050, MicB006_2731, MicB006_3804, MicB006_6286.
- 1D-myo-Inositol 3-phosphate <=> myo-Inositol. 1D-myo-Inositol 3-phosphate + H2O <=> myo-Inositol + Orthophosphate (R01187, EC 3.1.3.25). Catalysed by myo-inositol-1(or 4)-monophosphatase: MicB006_1617, MicB006_2065, MicB006_2436, MicB006_2740.
- myo-Inositol <=> 2,4,6/3,5-Pentahydroxycyclohexanone. myo-Inositol + NAD+ <=> 2,4,6/3,5-Pentahydroxycyclohexanone + NADH + H+ (R01183, EC 1.1.1.18). Catalysed by myo-inositol 2-dehydrogenase / D-chiro-inositol 1-dehydrogenase: MicB006_2741, MicB006_5989.
- Starch <=> Maltose + Dextrin. Starch <=> Dextrin + Maltose (R02112, EC 3.2.1.1). Catalysed by alpha-amylase: MicB006_2797, MicB006_3752; maltose alpha-D-glucosyltransferase / alpha-amylase: MicB006_4200.
- Maltodextrin <=> Maltose. Maltodextrin + H2O <=> Maltose (R11262, EC 3.2.1.1). Catalysed by alpha-amylase: MicB006_2797, MicB006_3752; maltose alpha-D-glucosyltransferase / alpha-amylase: MicB006_4200.
- alpha,alpha-Trehalose <=> D-Glucose. alpha,alpha-Trehalose + Orthophosphate <=> D-Glucose + beta-D-Glucose 1-phosphate (R02727, EC 2.4.1.64). Catalysed by alpha,alpha-trehalose phosphorylase: MicB006_0267, MicB006_0554.
- O-Succinyl-L-homoserine <=> Succinate + L-Cystathionine. O-Succinyl-L-homoserine + L-Cysteine <=> L-Cystathionine + Succinate (R03260, EC 2.5.1.48). Catalysed by cystathionine gamma-synthase: MicB006_0974.
- Succinate <=> Succinyl-CoA. ATP + Succinate + CoA <=> ADP + Orthophosphate + Succinyl-CoA (R00405, EC 6.2.1.5). Catalysed by succinyl-CoA synthetase alpha subunit: MicB006_4405; succinyl-CoA synthetase beta subunit: MicB006_4406.
- Succinate <=> Fumarate. Quinone + Succinate <=> Hydroquinone + Fumarate (R02164, EC 1.3.5.1). Catalysed by succinate dehydrogenase flavoprotein subunit: MicB006_4352, MicB006_5216; succinate dehydrogenase iron-sulfur subunit: MicB006_4353, MicB006_5215; succinate dehydrogenase cytochrome b subunit: MicB006_5217.
- L-Threonine <=> Glycine. L-Threonine <=> Glycine + Acetaldehyde (R00751, EC 4.1.2.48). Catalysed by threonine aldolase: MicB006_3509.
- L-Threonine <=> 2-Oxobutanoate. L-Threonine <=> 2-Oxobutanoate + Ammonia (R00996, EC 4.3.1.19). Catalysed by threonine dehydratase: MicB006_0334, MicB006_0977, MicB006_3649.
- dTDP-3-amino-2,3,6-trideoxy-4-keto-D-glucose <=> dTDP-3-amino-2,3,6-trideoxy-C-methyl-D-erythro-hexopyranos-4-ulose. dTDP-3-amino-2,3,6-trideoxy-4-keto-D-glucose + S-Adenosyl-L-methionine <=> dTDP-3-amino-2,3,6-trideoxy-C-methyl-D-erythro-hexopyranos-4-ulose + S-Adenosyl-L-homocysteine (R06627). Catalysed by methylation protein EvaC: MicB006_4925.
- gamma-Carotene <=> Chlorobactene. gamma-Carotene + 2 Acceptor <=> Chlorobactene + 2 Reduced acceptor (R07541, EC 1.3.99.39). Catalysed by carotenoid phi-ring synthase / carotenoid chi-ring synthase: MicB006_1836.
- dTDP-4-oxo-2-deoxy-alpha-D-pentos-2-ene <=> dTDP-4-oxo-2-deoxy-beta-L-xylose. dTDP-4-oxo-2-deoxy-alpha-D-pentos-2-ene + NADPH + H+ <=> dTDP-4-oxo-2-deoxy-beta-L-xylose + NADP+ (R11474, EC 1.1.1.-). Catalysed by NDP-hexose C3-ketoreductase / dTDP-4-oxo-2-deoxy-alpha-D-pentos-2-ene 2,3-reductase: MicB006_0526.
- Zeaxanthin <=> Zeaxanthin diglucoside. Zeaxanthin + 2 UDP-glucose <=> Zeaxanthin diglucoside + 2 UDP (R07574, EC 2.4.1.276). Catalysed by zeaxanthin glucosyltransferase: MicB006_2807.
- Penicillin <=> 6-Aminopenicillanate. Penicillin + H2O <=> Carboxylate + 6-Aminopenicillanate (R02170, EC 3.5.1.11). Catalysed by penicillin G amidase: MicB006_2752.
- Penicillin <=> Penicilloic acid. Penicillin + H2O <=> Penicilloic acid (R06363, EC 3.5.2.6). Catalysed by beta-lactamase class A: MicB006_3353, MicB006_5970.
- Fe-coproporphyrin III <=> Coproporphyrin III. Fe-coproporphyrin III + 2 H+ <=> Coproporphyrin III + Fe2+ (R11329, EC 4.99.1.9). Catalysed by protoporphyrin/coproporphyrin ferrochelatase: MicB006_3232.
- Aminofructose 6-phosphate <=> Iminoerythrose 4-phosphate. Aminofructose 6-phosphate + D-Ribose 5-phosphate <=> Iminoerythrose 4-phosphate + Sedoheptulose 7-phosphate (R06590, EC 2.2.1.1). Catalysed by transketolase: MicB006_2355, MicB006_3318, MicB006_6169, MicB006_6170.
- AminoDAHP <=> AminoDHQ. AminoDAHP <=> AminoDHQ + Orthophosphate (R06592). Catalysed by 5-deoxy-5-amino-3-dehydroquinate synthase: MicB006_3062.
- AminoDHQ <=> 5-Amino-5-deoxy-3-dehydroshikimate. AminoDHQ <=> 5-Amino-5-deoxy-3-dehydroshikimate + H2O (R06593). Catalysed by 5-deoxy-5-amino-3-dehydroquinate dehydratase: MicB006_3069.
- 5-Amino-5-deoxy-3-dehydroshikimate <=> 3-Amino-5-hydroxybenzoate. 5-Amino-5-deoxy-3-dehydroshikimate <=> 3-Amino-5-hydroxybenzoate + H2O (R06595, EC 4.2.1.144). Catalysed by 3-amino-5-hydroxybenzoate synthase: MicB006_3068.
- Kanosamine <=> Kanosamine 6-phosphate. ATP + Kanosamine <=> ADP + Kanosamine 6-phosphate (R06588, EC 2.7.1.179). Catalysed by kanosamine 6-kinase: MicB006_3071.
- AMP <=> ADP. ATP + AMP <=> 2 ADP (R00127, EC 2.7.4.3). Catalysed by adenylate kinase: MicB006_0750, MicB006_4516.
- IMP <=> 1-(5'-Phosphoribosyl)-5-formamido-4-imidazolecarboxamide. IMP + H2O <=> 1-(5'-Phosphoribosyl)-5-formamido-4-imidazolecarboxamide (R01127, EC 3.5.4.10). Catalysed by phosphoribosylaminoimidazolecarboxamide formyltransferase / IMP cyclohydrolase: MicB006_4399.
- IMP <=> Xanthosine 5'-phosphate. IMP + NAD+ + H2O <=> Xanthosine 5'-phosphate + NADH + H+ (R01130, EC 1.1.1.205). Catalysed by IMP dehydrogenase: MicB006_4432, MicB006_4433.
- Xanthosine 5'-phosphate <=> Xanthine. Xanthosine 5'-phosphate + Diphosphate <=> Xanthine + 5-Phospho-alpha-D-ribose 1-diphosphate (R02142, EC 2.4.2.8). Catalysed by hypoxanthine phosphoribosyltransferase: MicB006_1932.
- Xanthosine 5'-phosphate <=> Xanthosine. Xanthosine 5'-phosphate + H2O <=> Xanthosine + Orthophosphate (R02719, EC 3.1.3.5). Catalysed by 5'-nucleotidase: MicB006_1980; 5'-nucleotidase: MicB006_3231; 5'/3'-nucleotidase: MicB006_5080.
- Xanthosine <=> Xanthine. Xanthosine + Orthophosphate <=> Xanthine + alpha-D-Ribose 1-phosphate (R02297, EC 2.4.2.1). Catalysed by purine-nucleoside phosphorylase: MicB006_2014.
- Sulfate <=> Adenylyl sulfate. ATP + Sulfate <=> Diphosphate + Adenylyl sulfate (R00529, EC 2.7.7.4). Catalysed by sulfate adenylyltransferase subunit 1: MicB006_0793; sulfate adenylyltransferase subunit 2: MicB006_0792; sulfate adenylyltransferase: MicB006_4386.
- L-Asparagine <=> L-Aspartate. ATP + L-Aspartate + L-Glutamine + H2O <=> AMP + Diphosphate + L-Asparagine + L-Glutamate (R00578, EC 6.3.5.4). Catalysed by asparagine synthase (glutamine-hydrolysing): MicB006_0969, MicB006_2479, MicB006_3250, MicB006_5798.
- Ethanol <=> Acetaldehyde. Ethanol + NADP+ <=> Acetaldehyde + NADPH + H+ (R00746, EC 1.1.1.2). Catalysed by alcohol dehydrogenase (NADP+): MicB006_1875.
- Ethanol <=> Acetaldehyde. Ethanol + NAD+ <=> Acetaldehyde + NADH + H+ (R00754, EC 1.1.1.1). Catalysed by S-(hydroxymethyl)glutathione dehydrogenase / alcohol dehydrogenase: MicB006_5063, MicB006_5348; acetaldehyde dehydrogenase / alcohol dehydrogenase: MicB006_2981; alcohol dehydrogenase, propanol-preferring: MicB006_2305, MicB006_5469.
- 5-Phosphoribosylamine <=> 5-Phospho-alpha-D-ribose 1-diphosphate. 5-Phosphoribosylamine + Diphosphate + L-Glutamate <=> L-Glutamine + 5-Phospho-alpha-D-ribose 1-diphosphate + H2O (R01072, EC 2.4.2.14). Catalysed by amidophosphoribosyltransferase: MicB006_0211.
- L-Leucine <=> 4-Methyl-2-oxopentanoate. L-Leucine + 2-Oxoglutarate <=> 4-Methyl-2-oxopentanoate + L-Glutamate (R01090, EC 2.6.1.42). Catalysed by branched-chain amino acid aminotransferase: MicB006_1329.
- Butanoyl-CoA <=> Crotonoyl-CoA. Butanoyl-CoA + FAD <=> FADH2 + Crotonoyl-CoA (R01175, EC 1.3.3.6, 1.3.8.7). Catalysed by acyl-CoA oxidase: MicB006_2887; acyl-CoA dehydrogenase: MicB006_1694, MicB006_1955, MicB006_2736, MicB006_2737, MicB006_3102, MicB006_3119, MicB006_5345, MicB006_5702.
- alpha-D-Glucose <=> beta-D-Glucose (R01602, EC 5.1.3.3). Catalysed by aldose 1-epimerase: MicB006_0533.
- beta-D-Glucose <=> beta-D-Glucose 6-phosphate. ATP + beta-D-Glucose <=> ADP + beta-D-Glucose 6-phosphate (R01600, EC 2.7.1.2). Catalysed by glucokinase: MicB006_1363, MicB006_1829, MicB006_3545, MicB006_5784.
- beta-D-Glucose <=> beta-D-Glucose 6-phosphate. Polyphosphate + beta-D-Glucose <=> Polyphosphate + beta-D-Glucose 6-phosphate (R02187, EC 2.7.1.63). Catalysed by polyphosphate glucokinase: MicB006_4631.
- alpha-D-Glucose <=> alpha-D-Glucose 6-phosphate. ATP + alpha-D-Glucose <=> ADP + alpha-D-Glucose 6-phosphate (R01786, EC 2.7.1.2). Catalysed by glucokinase: MicB006_1363, MicB006_1829, MicB006_3545, MicB006_5784.
- (S)-3-Hydroxybutanoyl-CoA <=> Acetoacetyl-CoA. (S)-3-Hydroxybutanoyl-CoA + NAD+ <=> Acetoacetyl-CoA + NADH + H+ (R01975, EC 1.1.1.35). Catalysed by 3-hydroxyacyl-CoA dehydrogenase / enoyl-CoA hydratase / 3-hydroxybutyryl-CoA epimerase: MicB006_5206.
- alpha-D-Glucose <=> alpha-D-Glucose 6-phosphate. Polyphosphate + alpha-D-Glucose <=> Polyphosphate + alpha-D-Glucose 6-phosphate (R02189, EC 2.7.1.63). Catalysed by polyphosphate glucokinase: MicB006_4631.
- N-Acetylornithine <=> N-Acetyl-L-glutamate 5-semialdehyde. N-Acetylornithine + 2-Oxoglutarate <=> N-Acetyl-L-glutamate 5-semialdehyde + L-Glutamate (R02283, EC 2.6.1.11). Catalysed by acetylornithine/N-succinyldiaminopimelate aminotransferase: MicB006_5453.
- Prunasin <=> Mandelonitrile. Prunasin + H2O <=> Mandelonitrile + D-Glucose (R02558, EC 3.2.1.21). Catalysed by beta-glucosidase: MicB006_2197; beta-glucosidase: MicB006_1692, MicB006_1738, MicB006_2158, MicB006_3094, MicB006_3165, MicB006_3715.
- Prunasin <=> Amygdalin. Prunasin + D-Glucose <=> Amygdalin + H2O (R02985, EC 3.2.1.21). Catalysed by beta-glucosidase: MicB006_2197; beta-glucosidase: MicB006_1692, MicB006_1738, MicB006_2158, MicB006_3094, MicB006_3165, MicB006_3715.
- (S)-3-Hydroxybutanoyl-CoA <=> Crotonoyl-CoA. (S)-3-Hydroxybutanoyl-CoA <=> Crotonoyl-CoA + H2O (R03026, EC 4.2.1.150, 4.2.1.17). Catalysed by enoyl-CoA hydratase: MicB006_1275; short-chain-enoyl-CoA hydratase: MicB006_0223; 3-hydroxyacyl-CoA dehydrogenase / enoyl-CoA hydratase / 3-hydroxybutyryl-CoA epimerase: MicB006_5206.
- (S)-2-Methylbutanoyl-CoA <=> 2-Methylbut-2-enoyl-CoA. (S)-2-Methylbutanoyl-CoA + Acceptor <=> 2-Methylbut-2-enoyl-CoA + Reduced acceptor (R03172, EC 1.3.8.5, 1.3.8.7). Catalysed by acyl-CoA dehydrogenase: MicB006_1694, MicB006_1955, MicB006_2736, MicB006_2737, MicB006_3102, MicB006_3119, MicB006_5345, MicB006_5702; short-chain 2-methylacyl-CoA dehydrogenase: MicB006_0069.
- Links (S)-2-Methylbutanoyl-CoA and CoA. (S)-2-Methylbutanoyl-CoA + Enzyme N6-(dihydrolipoyl)lysine <=> CoA + [Dihydrolipoyllysine-residue (2-methylpropanoyl)transferase] S-(2-methylbutanoyl)dihydrolipoyllysine (R03174, EC 2.3.1.168). Catalysed by 2-oxoisovalerate dehydrogenase E2 component (dihydrolipoyl transacylase): MicB006_0137, MicB006_2503, MicB006_4099.
- 5-Phosphoribosylamine <=> 5'-Phosphoribosylglycinamide. ATP + 5-Phosphoribosylamine + Glycine <=> ADP + Orthophosphate + 5'-Phosphoribosylglycinamide (R04144, EC 6.3.4.13). Catalysed by phosphoribosylamine---glycine ligase: MicB006_0186.
- 5'-Phosphoribosylglycinamide <=> 5'-Phosphoribosyl-N-formylglycinamide. 10-Formyltetrahydrofolate + 5'-Phosphoribosylglycinamide <=> Tetrahydrofolate + 5'-Phosphoribosyl-N-formylglycinamide (R04325, EC 2.1.2.2). Catalysed by phosphoribosylglycinamide formyltransferase 1: MicB006_4400.
- 5'-Phosphoribosyl-N-formylglycinamide <=> 2-(Formamido)-N1-(5'-phosphoribosyl)acetamidine. ATP + 5'-Phosphoribosyl-N-formylglycinamide + L-Glutamine + H2O <=> ADP + Orthophosphate + 2-(Formamido)-N1-(5'-phosphoribosyl)acetamidine + L-Glutamate (R04463, EC 6.3.5.3). Catalysed by phosphoribosylformylglycinamidine synthase subunit PurS: MicB006_0204; phosphoribosylformylglycinamidine synthase subunit PurQ / glutaminase: MicB006_0205; phosphoribosylformylglycinamidine synthase subunit PurL: MicB006_0206.
- 2-(Formamido)-N1-(5'-phosphoribosyl)acetamidine <=> Aminoimidazole ribotide. ATP + 2-(Formamido)-N1-(5'-phosphoribosyl)acetamidine <=> ADP + Orthophosphate + Aminoimidazole ribotide (R04208, EC 6.3.3.1). Catalysed by phosphoribosylformylglycinamidine cyclo-ligase: MicB006_0212.
- Aminoimidazole ribotide <=> 5-Carboxyamino-1-(5-phospho-D-ribosyl)imidazole. ATP + Aminoimidazole ribotide + HCO3- <=> ADP + Orthophosphate + 5-Carboxyamino-1-(5-phospho-D-ribosyl)imidazole (R07404, EC 6.3.4.18). Catalysed by 5-(carboxyamino)imidazole ribonucleotide synthase: MicB006_0984.
- 5-Carboxyamino-1-(5-phospho-D-ribosyl)imidazole <=> 1-(5-Phospho-D-ribosyl)-5-amino-4-imidazolecarboxylate (R07405, EC 5.4.99.18). Catalysed by 5-(carboxyamino)imidazole ribonucleotide mutase: MicB006_0985.
- 1-(5-Phospho-D-ribosyl)-5-amino-4-imidazolecarboxylate <=> 1-(5'-Phosphoribosyl)-5-amino-4-(N-succinocarboxamide)-imidazole. ATP + 1-(5-Phospho-D-ribosyl)-5-amino-4-imidazolecarboxylate + L-Aspartate <=> ADP + Orthophosphate + 1-(5'-Phosphoribosyl)-5-amino-4-(N-succinocarboxamide)-imidazole (R04591, EC 6.3.2.6). Catalysed by phosphoribosylaminoimidazole-succinocarboxamide synthase: MicB006_4286.
- 1-(5'-Phosphoribosyl)-5-amino-4-(N-succinocarboxamide)-imidazole <=> 1-(5'-Phosphoribosyl)-5-amino-4-imidazolecarboxamide. 1-(5'-Phosphoribosyl)-5-amino-4-(N-succinocarboxamide)-imidazole <=> Fumarate + 1-(5'-Phosphoribosyl)-5-amino-4-imidazolecarboxamide (R04559, EC 4.3.2.2). Catalysed by adenylosuccinate lyase: MicB006_0201.
- 1-(5'-Phosphoribosyl)-5-amino-4-imidazolecarboxamide <=> 1-(5'-Phosphoribosyl)-5-formamido-4-imidazolecarboxamide. 10-Formyltetrahydrofolate + 1-(5'-Phosphoribosyl)-5-amino-4-imidazolecarboxamide <=> Tetrahydrofolate + 1-(5'-Phosphoribosyl)-5-formamido-4-imidazolecarboxamide (R04560, EC 2.1.2.3). Catalysed by phosphoribosylaminoimidazolecarboxamide formyltransferase / IMP cyclohydrolase: MicB006_4399.
- (2S,3S)-3-Hydroxy-2-methylbutanoyl-CoA <=> 2-Methylacetoacetyl-CoA. (2S,3S)-3-Hydroxy-2-methylbutanoyl-CoA + NAD+ <=> 2-Methylacetoacetyl-CoA + NADH + H+ (R04203, EC 1.1.1.35). Catalysed by 3-hydroxyacyl-CoA dehydrogenase / enoyl-CoA hydratase / 3-hydroxybutyryl-CoA epimerase: MicB006_5206.
- (2S,3S)-3-Hydroxy-2-methylbutanoyl-CoA <=> 2-Methylbut-2-enoyl-CoA. (2S,3S)-3-Hydroxy-2-methylbutanoyl-CoA <=> 2-Methylbut-2-enoyl-CoA + H2O (R04204, EC 4.2.1.17). Catalysed by enoyl-CoA hydratase: MicB006_1275; 3-hydroxyacyl-CoA dehydrogenase / enoyl-CoA hydratase / 3-hydroxybutyryl-CoA epimerase: MicB006_5206.
- 2-Octaprenyl-6-methoxy-1,4-benzoquinone <=> 2-Octaprenyl-3-methyl-6-methoxy-1,4-benzoquinone. 2-Octaprenyl-6-methoxy-1,4-benzoquinone + S-Adenosyl-L-methionine <=> 2-Octaprenyl-3-methyl-6-methoxy-1,4-benzoquinone + S-Adenosyl-L-homocysteine (R04990). Catalysed by demethylmenaquinone methyltransferase / 2-methoxy-6-polyprenyl-1,4-benzoquinol methylase: MicB006_0402.
- 2-Octaprenyl-3-methyl-5-hydroxy-6-methoxy-1,4-benzoquinone <=> Ubiquinone-8. 2-Octaprenyl-3-methyl-5-hydroxy-6-methoxy-1,4-benzoquinone + S-Adenosyl-L-methionine <=> Ubiquinone-8 + S-Adenosyl-L-homocysteine (R05614, EC 2.1.1.64). Catalysed by 2-polyprenyl-6-hydroxyphenyl methylase / 3-demethylubiquinone-9 3-methyltransferase: MicB006_1886.
- 3,5-Dihydroxy-phenylglycine <=> 3,5-Dihydroxyphenylglyoxylate. 3,5-Dihydroxy-phenylglycine + 2-Oxoglutarate <=> 3,5-Dihydroxyphenylglyoxylate + L-Glutamate (R06634, EC 2.6.1.103). Catalysed by (S)-3,5-dihydroxyphenylglycine transaminase: MicB006_2521.
- Diplopterol <=> Squalene. Squalene + H2O <=> Diplopterol (R07323, EC 4.2.1.129). Catalysed by squalene-hopene/tetraprenyl-beta-curcumene cyclase: MicB006_2812.
- Butanoyl-CoA <=> Crotonoyl-CoA. Butanoyl-CoA + NADP+ <=> Crotonoyl-CoA + NADPH + H+ (R09738, EC 1.3.1.86). Catalysed by crotonyl-CoA reductase: MicB006_4119.
- Very-long-chain acyl-CoA <=> Very-long-chain alpha-carboxyacyl-CoA. ATP + Very-long-chain acyl-CoA + HCO3- <=> ADP + Orthophosphate + Very-long-chain alpha-carboxyacyl-CoA (R13256, EC 6.4.1.-). Catalysed by acetyl-CoA/propionyl-CoA/long-chain acyl-CoA carboxylase, biotin carboxylase, biotin carboxyl carrier protein: MicB006_0869; propionyl-CoA/long-chain acyl-CoA carboxylase carboxyl transferase subunit: MicB006_0887.
- Bilirubin <=> Biliverdin. Bilirubin + Oxidised coenzyme F420-(gamma-Glu)n <=> Biliverdin + Reduced coenzyme F420-(gamma-Glu)n (R12481, EC 1.3.98.-). Catalysed by F420H(2)-dependent biliverdin reductase: MicB006_0564, MicB006_4019.
- Links Very-long-chain acyl-[acyl-carrier protein] and Very-long-chain trans-2-enoyl-[acyl-carrier protein]. Very-long-chain acyl-[acyl-carrier protein] + NAD+ <=> Very-long-chain trans-2-enoyl-[acyl-carrier protein] + NADH + H+ (R13265, EC 1.3.1.118). Catalysed by meromycolic acid enoyl-[acyl-carrier protein] reductase: MicB006_3233.
- UDP-glucose <=> D-Glucose 1-phosphate. UTP + D-Glucose 1-phosphate <=> Diphosphate + UDP-glucose (R00289, EC 2.7.7.9). Catalysed by UTP--glucose-1-phosphate uridylyltransferase: MicB006_0745.
- UDP-glucose <=> Amylose. UDP-glucose + Amylose <=> UDP + Amylose (R00292, EC 2.4.1.11). Catalysed by glycogen synthase: MicB006_3188, MicB006_5145, MicB006_5951.
- D-Fructose <=> D-Fructose 6-phosphate. ATP + D-Fructose <=> ADP + D-Fructose 6-phosphate (R00760, EC 2.7.1.4). Catalysed by fructokinase: MicB006_3248.
- Sucrose <=> D-Fructose. Sucrose + H2O <=> D-Fructose + D-Glucose (R00801, EC 3.2.1.20). Catalysed by alpha-glucosidase: MicB006_0803, MicB006_0808, MicB006_4062, MicB006_6110.
- UDP-glucose <=> alpha,alpha'-Trehalose 6-phosphate. UDP-glucose + alpha-D-Glucose 6-phosphate <=> UDP + alpha,alpha'-Trehalose 6-phosphate (R02737, EC 2.4.1.15). Catalysed by trehalose 6-phosphate synthase: MicB006_3541, MicB006_3991.
- alpha,alpha'-Trehalose 6-phosphate <=> alpha,alpha-Trehalose. alpha,alpha'-Trehalose 6-phosphate + H2O <=> alpha,alpha-Trehalose + Orthophosphate (R02778, EC 3.1.3.12). Catalysed by trehalose 6-phosphate phosphatase: MicB006_0898.
- UDP-glucose <=> UDP-3-ketoglucose. UDP-glucose + NAD+ <=> UDP-3-ketoglucose + NADH + H+ (R06594, EC 1.1.1.-). Catalysed by oxidoreductase: MicB006_3067.
- UDP-3-ketoglucose <=> UDP-kanosamine. UDP-3-ketoglucose + L-Glutamate <=> UDP-kanosamine + 2-Oxoglutarate (R06586, EC 2.6.1.-). Catalysed by 3-amino-5-hydroxybenzoate synthase: MicB006_3068.
- UDP-kanosamine <=> Kanosamine (R06587). Catalysed by AHBA synthesis associated protein: MicB006_3035, MicB006_3066.
- (S)-3-Methyl-2-oxopentanoic acid + Enzyme N6-(lipoyl)lysine <=> [Dihydrolipoyllysine-residue (2-methylpropanoyl)transferase] S-(2-methylbutanoyl)dihydrolipoyllysine + CO2 (R04225, EC 1.2.4.4). Catalysed by 2-oxoisovalerate dehydrogenase E1 component subunit alpha: MicB006_0139, MicB006_2505, MicB006_4097; 2-oxoisovalerate dehydrogenase E1 component subunit beta: MicB006_0138, MicB006_2504, MicB006_4098; 2-oxoisovalerate dehydrogenase E1 component: MicB006_3710, MicB006_5032.
- Prephytoene diphosphate <=> all-trans-Phytoene + Diphosphate (R07270, EC 2.5.1.32). Catalysed by 15-cis-phytoene synthase: MicB006_0246.
- Enzyme N6-(dihydrolipoyl)lysine + NAD+ <=> Enzyme N6-(lipoyl)lysine + NADH + H+ (R07618, EC 1.8.1.4). Catalysed by dihydrolipoyl dehydrogenase: MicB006_3603.
- Long-chain acyl-[acyl-carrier protein] + NAD+ <=> Long-chain trans-2-enoyl-[acyl-carrier protein] + NADH + H+ (R13261, EC 1.3.1.118). Catalysed by meromycolic acid enoyl-[acyl-carrier protein] reductase: MicB006_3233.

Other genes on the map
- MicB006_3831: pyruvate/phosphate dikinase [K01006; EC 2.7.9.1]
- MicB006_5471: pyruvate/phosphate dikinase [K01006; EC 2.7.9.1]
- MicB006_1383: phosphate:acyl-ACP acyltransferase PlsX [K03621; EC 2.3.1.274]
- MicB006_4942: UnbL [K21161]
- MicB006_4941: hypothetical protein [K21162]
- MicB006_4940: hypothetical protein [K21163]
- MicB006_4954: homocysteine S-methyltransferase [K21169]
- MicB006_4948: protein arginine N-methyltransferase 1 [K21170]
- MicB006_4952: cysteine desulfurase [K21171]
- MicB006_4934: 2-heptaprenyl-14-naphthoquinone methyltransferase [K21172]
- MicB006_4953: cystathionine gamma-lyase [K21173]
- MicB006_4956: cysteine desulfurase [K21174]

Modules complete in this genome
- Valine/isoleucine biosynthesis, pyruvate => valine / 2-oxobutanoate => isoleucine (M00019)
- Riboflavin biosynthesis, plants and bacteria, GTP => riboflavin/FMN/FAD (M00125)
- C10-C20 isoprenoid biosynthesis, bacteria (M00364)
- C10-C20 isoprenoid biosynthesis, archaea (M00365)
- Histidine biosynthesis, PRPP => histidine (M00026)
- Pantothenate biosynthesis, valine/L-aspartate => pantothenate (M00119)
- Threonine biosynthesis, aspartate => homoserine => threonine (M00018)
- C5 isoprenoid biosynthesis, mevalonate pathway (M00095)
- C5 isoprenoid biosynthesis, non-mevalonate pathway (M00096)
- Lycopene biosynthesis, geranylgeranyl-PP => lycopene (M00097)
- Leucine biosynthesis, 2-oxoisovalerate => 2-oxoisocaproate (M00432)
- Siroheme biosynthesis, glutamyl-tRNA => siroheme (M00846)
- dTDP-L-Rha biosynthesis, Glc-1P => dTDP-L-Rha (M00793)
- Ornithine-ammonia cycle (M00978)
